OSuccModel (HelgeMonsson/MasterThesis), a genome-scale metabolic model of Escherichia coli str. K-12 substr. MG1655: subsystems with one or two reactions
The model file names no subsystems; reactions are grouped by the subsystem or pathway that their identifiers have in BiGG, VMH, KEGG or MetaCyc, so a group may be only a fragment of its pathway.

Benzoate degradation
- CoA + 3-Oxoadipyl-CoA -> Acetyl-CoA + Succinyl-CoA in the cytosol. 3-oxoadipyl-CoA thiolase (EC 2.3.1.16, 2.3.1.174), encoded by paaJ [b1397].

Alternate Carbon
- Trans-Aconitate <-> Cis-Aconitate in the cytosol. Aconitate isomerase (spontaneous) (EC 5.3.3.7), spontaneous (no gene).
- Trans-Aconitate + S-Adenosyl-L-methionine -> E-3-carboxy-2-pentenedioate 6-methyl ester + S-Adenosyl-L-homocysteine in the cytosol. Trans-aconitate methyltransferase (EC 2.1.1.144), encoded by tam [b1519].

Riboflavin metabolism
- FMN + H2O -> Phosphate + Riboflavin in the cytosol. Acid phosphatase (FMN) (EC 3.1.3.102, 3.1.3.2), encoded by yigB [b3812] or cof [b0446] or ybjI [b0844].

Glycine, serine and threonine metabolism
- Betaine aldehyde + H2O + NAD+ -> Glycine betaine + 2 H+ + NADH in the cytosol. Betaine-aldehyde dehydrogenase (EC 1.2.1.8), encoded by betB [b0312].

Alternate Carbon and Nitrogen source, Amines and Polyamines Metabolism
- Betaine aldehyde + H2O + NADP+ -> Glycine betaine + 2 H+ + NADPH in the cytosol. Betaine-aldehyde dehydrogenase (EC 1.2.1.8), encoded by betB [b0312].

ROS Detoxification
- 2 Hydrogen peroxide -> 2 H2O + O2 in the cytosol. Catalase (EC 1.11.1.21, 1.11.1.6), encoded by katE [b1732] or katG [b3942].
- 2 H+ + 2 Superoxide anion -> Hydrogen peroxide + O2 in the cytosol. Superoxide dismutase (EC 1.15.1.1), encoded by sodA [b3908] or sodB [b1656].

Other Amino Acid Metabolism
- Choline + NAD+ -> Betaine aldehyde + H+ + NADH in the cytosol. Choline dehydrogenase (EC 1.1.1, 1.1.1.1), encoded by betA [b0311].

Sulfite metabolism
- Hydrogen cyanide + Thiosulfate -> H+ + Sulfite + Thiocyanate in the cytosol. Cyanide sulfurtransferase (EC 2.8.1.1), encoded by glpE [b3425] or ygaP [b2668] or sseA [b2521].

Transport
- Periplasmic protein disulfide isomerase I (reduced) [periplasm] + Ubiquinone-8 [cytosol] -> Periplasmic protein disulfide isomerase I (oxidized) [periplasm] + Ubiquinol-8 [cytosol]. DsbA protein reoxidation reaction (aerobic), encoded by dsbB [b1185] and dsbA [b3860].
- Periplasmic protein disulfide isomerase I (reduced) [periplasm] + Menaquinone 8 [cytosol] -> Periplasmic protein disulfide isomerase I (oxidized) [periplasm] + Menaquinol 8 [cytosol]. DsbA protein reoxidation reaction (anaerobic), encoded by dsbB [b1185] and dsbA [b3860].

Iron uptake and metabolism
- 2 Flavodoxin semi oxidized + NADPH -> 2 Flavodoxin reduced + H+ + NADP+ in the cytosol. Flavodoxin reductase (NADPH), encoded by (fpr [b3924] and fldB [b2895]) or (fpr [b3924] and fldA [b0684]).

Glutathione metabolism
- 2 Reduced glutathione + Hydrogen peroxide -> Oxidized glutathione + 2 H2O in the cytosol. Glutathione peridoxase (EC 1.11.1.9), encoded by btuE [b1710].

Butanoate metabolism
- CO2 + H2O <-> H+ + Bicarbonate in the cytosol. HCO3 equilibration reaction (EC 4.2.1.1), encoded by can [b0126] or cynT [b0339].

Selenoamino acid metabolism
- ATP + H2O + Selenide -> AMP + Phosphate + Selenophosphate in the cytosol. Selenophosphate synthase (EC 2.7.9.3), encoded by selD [b1764].

Cofactor and Prosthetic Group Metabolism
- Hydrogen peroxide + Reduced thioredoxin -> 2 H2O + Oxidized thioredoxin in the cytosol. Hydrogen peroxide reductase (thioredoxin) (EC 1.11.1.15, 1.11.1.16), encoded by (trxA [b3781] and bcp [b2480]) or btuE [b1710] or (trxC [b2582] and bcp [b2480]).

Nucleotides and nucleic acids
- 2 H2O + O2 + Urate -> Allantoin + CO2 + Hydrogen peroxide in the cytosol. Uricase (EC 1.7.3.3), no gene assigned.